Cardiolipin Biosynthesis CL(a-13:0/a-21:0/i-17:0/i-19:0)[rac] (SMP0423540)

Organism: Mus musculus
Category: Metabolite Pathway / Metabolic

Description
Cardiolipin (CL) is an important component of the inner mitochondrial membrane where it constitutes about 20% of the total lipid composition. It is essential for the optimal function of numerous enzymes that are involved in mitochondrial energy metabolism (Wikipedia). Cardiolipin biosynthesis occurs mainly in the mitochondria, but there also exists an alternative synthesis route for CDP-diacylglycerol that takes place in the endoplasmic reticulum. This second route may supplement this pathway. All membrane-localized enzymes are coloured dark green in the image. First, dihydroxyacetone phosphate (or glycerone phosphate) from glycolysis is used by the cytosolic enzyme glycerol-3-phosphate dehydrogenase [NAD(+)] to synthesize sn-glycerol 3-phosphate. Second, the mitochondrial outer membrane enzyme glycerol-3-phosphate acyltransferase esterifies an acyl-group to the sn-1 position of sn-glycerol 3-phosphate to form 1-acyl-sn-glycerol 3-phosphate (lysophosphatidic acid or LPA). Third, the enzyme 1-acyl-sn-glycerol-3-phosphate acyltransferase converts LPA into phosphatidic acid (PA or 1,2-diacyl-sn-glycerol 3-phosphate) by esterifying an acyl-group to the sn-2 position of the glycerol backbone. PA is then transferred to the inner mitochondrial membrane to continue cardiolipin synthesis. Fourth, magnesium-dependent phosphatidate cytidylyltransferase catalyzes the conversion of PA into CDP-diacylglycerol. Fifth, CDP-diacylglycerol--glycerol-3-phosphate 3-phosphatidyltransferase synthesizes phosphatidylglycerophosphate (PGP). Sixth, phosphatidylglycerophosphatase and protein-tyrosine phosphatase dephosphorylates PGP to form phosphatidylglycerol (PG). Last, cardiolipin synthase catalyzes the synthesis of cardiolipin by transferring a phosphatidyl group from a second CDP-diacylglycerol to PG. It requires a divalent metal cation cofactor.

Proteins
Glycerol-3-phosphate dehydrogenase [NAD(+)], cytoplasmic (Gpd1, P13707); Glycerol-3-phosphate dehydrogenase [NAD(+)], cytoplasmic (Gpd1, Q5DTS5); 1-Acyl-sn-glycerol-3-phosphate acyltransferase epsilon (Agpat5, Q9D1E8); 1-acyl-sn-glycerol-3-phosphate acyltransferase epsilon (Agpat5, Q8CGN6); Phosphatidate cytidylyltransferase 2 (Cds2, Q99L43); Phosphatidate cytidylyltransferase 2 (Cds2, Q6NSU1); CDP-diacylglycerol--glycerol-3-phosphate 3-phosphatidyltransferase, mitochondrial (Pgs1, Q8BHF7); CDP-diacylglycerol--glycerol-3-phosphate 3-phosphatidyltransferase, mitochondrial (Pgs1, Q8R4R7); Phosphatidylglycerophosphatase and protein-tyrosine phosphatase 1 (Ptpmt1, Q66GT5); Phosphatidylglycerophosphatase and protein-tyrosine phosphatase 1 (Ptpmt1, Q9D622); Glycerol-3-phosphate acyltransferase; Cardiolipin synthase

Genes in the diagram
Gpam, Crls1

Metabolites
Anteisoheneicosanoyl-CoA; Anteisotridecanoyl-CoA; CDP-DG(a-13:0/a-21:0); CDP-DG(i-17:0/i-19:0); Coenzyme A; Cytidine monophosphate; Cytidine triphosphate; Dihydroxyacetone phosphate; Glycerol 3-phosphate; Hydrogen Ion; LysoPA(a-13:0/0:0); NAD; NADH; PA(a-13:0/a-21:0); PG(16:0/16:0); PGP(a-13:0/a-21:0); Phosphate; Pyrophosphate; Water

Reactions among these elements
1. Dihydroxyacetone phosphate + NADH => Glycerol 3-phosphate + NAD; catalyst: Glycerol-3-phosphate dehydrogenase [NAD(+)], cytoplasmic (Gpd1)
2. Anteisotridecanoyl-CoA + Glycerol 3-phosphate => Coenzyme A + LysoPA(a-13:0/0:0); catalyst: Glycerol-3-phosphate acyltransferase
3. LysoPA(a-13:0/0:0) + Anteisoheneicosanoyl-CoA => PA(a-13:0/a-21:0) + Coenzyme A; catalyst: 1-Acyl-sn-glycerol-3-phosphate acyltransferase epsilon
4. Cytidine triphosphate + PA(a-13:0/a-21:0) => Pyrophosphate + CDP-DG(a-13:0/a-21:0); catalyst: Phosphatidate cytidylyltransferase 2
5. CDP-DG(a-13:0/a-21:0) + Glycerol 3-phosphate => PGP(a-13:0/a-21:0) + Cytidine monophosphate; catalyst: CDP-diacylglycerol--glycerol-3-phosphate 3-phosphatidyltransferase, mitochondrial

References
PMID 3027100, PMID 3755721, PMID 3015943, PMID 1721057, PMID 16682971, PMID 16141072